L-rhamnose degradation I in an organism or community that the file does not name
Subsystem of BH (cumbof/muODE), a genome-scale metabolic model of an organism or community that the file does not name. It holds 4 reactions and 2 genes.

reaction | equation | compartment | EC | gene rule | PMID
ATP:L-xylulose 1-phosphotransferase | ATP + L-Lyxulose -> H+ + ADP + L-Xylulose 1-phosphate | cytosol | 2.7.1.5 | CP136423_1_3206 | -
L-xylulose 1-phosphate glycolaldehyde-lyase (glycerone-phosphate-forming) | L-Xylulose 1-phosphate <-> Glycerone-phosphate + Glycolaldehyde | cytosol | 4.1.2.19 | CP136423_1_1111 | -
L-Rhamnulose-1-phosphate lactaldehyde-lyase | L-Rhamnulose 1-phosphate <-> Glycerone-phosphate + L-Lactaldehyde | cytosol | 4.1.2.19 | CP136423_1_1111 | -
ATP:L-rhamnulose 1-phosphotransferase | ATP + L-Rhamnulose -> H+ + ADP + L-Rhamnulose 1-phosphate | cytosol | 2.7.1.5 | CP136423_1_3206 | -

Genes: CP136423_1_1111, CP136423_1_3206